# Cardiolipin Biosynthesis CL(8:0/i-17:0/a-21:0/a-25:0) (SMP0451161)

Organism: Homo sapiens
Category: Metabolite Pathway / Metabolic

## Reactions among these elements
1. Dihydroxyacetone phosphate + NADH => Glycerol 3-phosphate + NAD; enzyme: Glycerol-3-phosphate dehydrogenase [NAD(+)], cytoplasmic (GPD1)
2. Octanoyl-CoA + Glycerol 3-phosphate => Coenzyme A + LysoPA(8:0/0:0); enzyme: Glycerol-3-phosphate acyltransferase (GPAM)
3. LysoPA(8:0/0:0) + Isoheptadecanoyl-CoA => Coenzyme A + PA(8:0/i-17:0); enzyme: 1-Acyl-sn-glycerol-3-phosphate acyltransferase epsilon

## Proteins
Glycerol-3-phosphate dehydrogenase [NAD(+)], cytoplasmic (GPD1, P21695); 1-Acyl-sn-glycerol-3-phosphate acyltransferase epsilon (AGPAT5, Q9NUQ2); Phosphatidate cytidylyltransferase 2 (CDS2, O95674); CDP-diacylglycerol--glycerol-3-phosphate 3-phosphatidyltransferase, mitochondrial (PGS1, Q32NB8); Phosphatidylglycerophosphatase and protein-tyrosine phosphatase 1 (PTPMT1, Q8WUK0); Cardiolipin synthase (CRLS1, Q9UJA2); Glycerol-3-phosphate acyltransferase

## Genes in the diagram
GPAM

## Metabolites
CDP-DG(a-21:0/a-25:0); Coenzyme A; Cytidine monophosphate; Cytidine triphosphate; Dihydroxyacetone phosphate; Glycerol 3-phosphate; Hydrogen Ion; Isoheptadecanoyl-CoA; LysoPA(8:0/0:0); NAD; NADH; Octanoyl-CoA; PA(8:0/i-17:0); PG(16:0/16:0); Phosphate; Pyrophosphate; Water

## Summary
Cardiolipin (CL) is an important component of the inner mitochondrial membrane where it constitutes about 20% of the total lipid composition. It is essential for the optimal function of numerous enzymes that are involved in mitochondrial energy metabolism (Wikipedia). Cardiolipin biosynthesis occurs mainly in the mitochondria, but there also exists an alternative synthesis route for CDP-diacylglycerol that takes place in the endoplasmic reticulum. This second route may supplement this pathway. All membrane-localized enzymes are coloured dark green in the image. First, dihydroxyacetone phosphate (or glycerone phosphate) from glycolysis is used by the cytosolic enzyme glycerol-3-phosphate dehydrogenase [NAD(+)] to synthesize sn-glycerol 3-phosphate. Second, the mitochondrial outer membrane enzyme glycerol-3-phosphate acyltransferase esterifies an acyl-group to the sn-1 position of sn-glycerol 3-phosphate to form 1-acyl-sn-glycerol 3-phosphate (lysophosphatidic acid or LPA). Third, the enzyme 1-acyl-sn-glycerol-3-phosphate acyltransferase converts LPA into phosphatidic acid (PA or 1,2-diacyl-sn-glycerol 3-phosphate) by esterifying an acyl-group to the sn-2 position of the glycerol backbone. PA is then transferred to the inner mitochondrial membrane to continue cardiolipin synthesis. Fourth, magnesium-dependent phosphatidate cytidylyltransferase catalyzes the conversion of PA into CDP-diacylglycerol. Fifth, CDP-diacylglycerol--glycerol-3-phosphate 3-phosphatidyltransferase synthesizes phosphatidylglycerophosphate (PGP). Sixth, phosphatidylglycerophosphatase and protein-tyrosine phosphatase dephosphorylates PGP to form phosphatidylglycerol (PG). Last, cardiolipin synthase catalyzes the synthesis of cardiolipin by transferring a phosphatidyl group from a second CDP-diacylglycerol to PG. It requires a divalent metal cation cofactor.

## References
PMID 16678169, PMID 21173190, PMID 22409430, PMID 18238778, PMID 24549054, PMID 7772607, PMID 14702039, PMID 17974005